One subsystem of Generic genome-scale metabolic model of Homo sapiens (QuantitativeBiology/ai-hackathon-humangem), a genome-scale metabolic model of Homo sapiens: 53 reactions and 30 genes.

1. C-3 Sterol Keto Reductase (Zymosterol), EC 1.1.1.270
   H+ + NADPH + 5alpha-cholesta-8,24-dien-3-one → NADP+ + zymosterol  (endoplasmic reticulum)
   Genes: HSD17B7
   Evidence: PMID 12829805
   Rhea 33459; KEGG R12405; MetaNetX MNXR151379

2. 3-Beta-Hydroxysteroid-Delta (8), Delta (7)-Isomerase, EC 5.3.3.5
   zymosterol → 5alpha-cholesta-7,24-dien-3beta-ol  (endoplasmic reticulum)
   Genes: EBP
   Evidence: PMID 10391219
   Rhea 33999; KEGG R04804; MetaNetX MNXR148979

3. Lathosterol Oxidase, EC 1.14.19.20
   5alpha-cholesta-7,24-dien-3beta-ol + H+ + NADPH + O2 → 7-dehydrodesmosterol + 2 H2O + NADP+  (endoplasmic reticulum)
   Genes: SC5D
   Evidence: PMID 10344195
   Rhea 34003; MetaNetX MNXR101244

4. 7-Dehydrocholesterol Reductase, EC 1.3.1.21
   7-dehydrodesmosterol + H+ + NADPH → desmosterol + NADP+  (endoplasmic reticulum)
   Genes: DHCR7
   Evidence: PMID 9465114
   Rhea 46740; MetaNetX MNXR97383

5. 24-Dehydrocholesterol Reductase [Precursor], EC 2.3.1.42
   desmosterol + FADH2 → cholesterol + FAD  (endoplasmic reticulum)
   Genes: DHCR24
   Evidence: PMID 17984220, 19520779, 19520780
   MetaNetX MNXR97382

6. Desmosterol Reductase, EC 1.3.1.72
   desmosterol + H+ + NADPH → cholesterol + NADP+  (endoplasmic reticulum)
   Genes: DHCR24
   Evidence: PMID 17015489, 18216769, 6833883, 11229876
   Rhea 36391; KEGG R01457; MetaNetX MNXR97801

7. Lanosterol D24-Reductase, EC 1.3.1.72
   lathosterol + NADP+ ⇌ 5alpha-cholesta-7,24-dien-3beta-ol + H+ + NADPH  (endoplasmic reticulum)
   Genes: DHCR24
   Evidence: PMID 7946524
   Rhea 13685; KEGG R05703; MetaNetX MNXR96690

8. Delta24-Sterol Reductase, EC 1.3.1.72
   H+ + NADPH + zymosterol ⇌ cholestenol + NADP+  (endoplasmic reticulum)
   Genes: DHCR24
   Evidence: PMID 12162789, 9291139, 9638657
   Rhea 36399; KEGG R07498; MetaNetX MNXR105284

9. 5Alpha-Cholest-7-En-3Beta-Ol Delta7-Delta8-Isomerase, EC 5.3.3.5
   lathosterol ⇌ cholestenol  (endoplasmic reticulum)
   Genes: EBP
   Evidence: PMID 10391219, 12133002, 4475632, 5810070
   Rhea 15281; KEGG R03353; MetaNetX MNXR96687

10. 3-hydroxy-3-methylglutaryl-CoA synthase (acetoacetyl-CoA), EC 2.3.3.10
   acetoacetyl-CoA + acetyl-CoA + H2O → CoA + H+ + HMG-CoA  (cytosol)
   Genes: HMGCS1
   Evidence: PMID 7913309, 11087424, 11108725, 1358203, 7893153
   Rhea 10188; KEGG R01978; MetaNetX MNXR145223

11. hydroxymethylglutaryl-CoA reductase (Ir), EC 1.1.1.88
   2 H+ + HMG-CoA + 2 NADPH → (R)-mevalonate + CoA + 2 NADP+  (endoplasmic reticulum)
   Genes: HMGCR
   Evidence: PMID 2991281
   Rhea 15989; KEGG R02082; MetaNetX MNXR145221

12. hydroxymethylglutaryl-CoA lyase, EC 4.1.3.4
   HMG-CoA → acetoacetate + acetyl-CoA  (peroxisome)
   Genes: HMGCL
   Evidence: PMID 11111079
   Rhea 24404; KEGG R01360; MetaNetX MNXR145225

13. acetyl-CoA:acetyl-CoA C-acetyltransferase, EC 2.3.1.9
   acetoacetyl-CoA + CoA ⇌ 2 acetyl-CoA  (peroxisome)
   Genes: ACAT2
   Evidence: PMID 10064897, 10806397, 1121274, 11330060, 15733928, 1679347, 16927236, 17236799, 1735445, 1979337, 3194209, 6131897, 6378901, 7911016, 8241273
   Rhea 21039, 21036; KEGG R00238; MetaNetX MNXR190494

14. ATP:(R)-5-diphosphomevalonate carboxy-lyase (adding ATP, EC 4.1.1.33
   (R)-5-diphosphomevalonate + ATP → ADP + CO2 + isopentenyl-pPP + Pi  (cytosol)
   Genes: MVD
   Evidence: PMID 8626466, 11108725, 12121718, 12520181, 12736493, 12913254, 14972328, 15467276, 17180682, 8626466, 9375384
   Rhea 23732; KEGG R01121; MetaNetX MNXR153392

15. Dimethylallyl-diphosphate:isopentenyl-diphosphate dimethylallyltranstransferase, EC 2.5.1.1, 2.5.1.10, 2.5.1.29
   dimethylallyl-PP + isopentenyl-pPP → geranyl-PP + PPi  (cytosol)
   Genes: GGPS1 or FDPS
   Evidence: PMID 10026212, 9741684, 16684881, 11108725, 12121718, 17180682, 7295734, 8119922, 8188698
   Rhea 22408; KEGG R01658; MetaNetX MNXR97512

16. Geranyl-diphosphate:isopentenyl-diphosphate geranyltrans-transferase, EC 2.5.1.1, 2.5.1.10, 2.5.1.29
   geranyl-PP + isopentenyl-pPP → farnesyl-PP + PPi  (cytosol)
   Genes: GGPS1 or FDPS
   Evidence: PMID 10026212, 9741684, 16684881, 11108725, 12121718, 17180682, 7295734, 8119922, 8188698
   Rhea 19361; KEGG R02003; MetaNetX MNXR198625

17. Farnesyltranstransferase, EC 2.5.1.29
   farnesyl-PP + isopentenyl-pPP → PPi + 2-Trans,6-Trans,10-Trans-Geranylgeranyl Diphosphate  (cytosol)
   Genes: GGPS1
   Evidence: PMID 17477828, 17477829
   MetaNetX MNXR198305

18. Cytochrome P450 Lanosterol 14-Alpha-Demethylase (NADP), EC 1.14.14.1
   2 H+ + lanosterol + 3 NADPH + 3 O2 → 4,4-dimethyl-5alpha-cholesta-8,14,24-trien-3beta-ol + formate + 4 H2O + 3 NADP+  (cytosol)
   Genes: CYP4F8
   Evidence: PMID 10405341
   MetaNetX MNXR145449

19. Lathosterol Oxidase, EC 1.14.19.20
   H+ + lathosterol + NADPH + O2 → 2 H2O + NADP+ + provitamin D3  (endoplasmic reticulum)
   Genes: SC5D or CYP7A1
   Evidence: PMID 10344195
   MetaNetX MNXR101245

20. 7-Dehydrocholesterol Reductase, EC 1.3.1.21
   H+ + NADPH + provitamin D3 → cholesterol + NADP+  (endoplasmic reticulum)
   Genes: DHCR7
   Evidence: PMID 15670717
   Rhea 23984; KEGG R01456; MetaNetX MNXR147315

21. cytochrome P450 (provitamin D3), EC 1.14.15.15
   H+ + NADH + O2 + provitamin D3 → 27alpha-hydroxy-7-dehydrocholesterol + H2O + NAD+  (cytosol)
   Genes: CYP27A1
   Evidence: PMID 11254748, 12581873
   MetaNetX MNXR103635

22. 24-dehydrocholesterol reductase (zymosterol), EC 1.3.1.72
   H+ + NADPH + zymosterol → cholestenol + NADP+  (cytosol)
   Genes: DHCR24
   Evidence: PMID 12162789, 9291139, 9638657
   Rhea 36399; KEGG R07498; MetaNetX MNXR105284

23. (S)-3-hydroxy-3-methylglutaryl-CoA acetoacetate-lyase (acetyl-CoA-forming), EC 4.1.3.4
   HMG-CoA → acetoacetate + acetyl-CoA  (mitochondria)
   Genes: HMGCL or HMGCLL1
   Evidence: PMID 8440722, 164460, 8440722
   Rhea 24404; KEGG R01360; MetaNetX MNXR145225

24. Acetoacetate:CoA ligase (AMP-forming), EC 6.2.1.16
   acetoacetate + ATP + CoA → acetoacetyl-CoA + AMP + PPi  (mitochondria)
   Genes: AACS
   Evidence: PMID 4073493
   Rhea 16118, 16117; KEGG R01357; MetaNetX MNXR190484

25. Squalene Synthase, EC 2.5.1.21
   2 farnesyl-PP + H+ + NADPH → NADP+ + 2 PPi + squalene  (endoplasmic reticulum)
   Genes: FDFT1
   Evidence: PMID 1318747
   Rhea 32295; KEGG R06223; MetaNetX MNXR197773

26. Squalene Epoxidase, Endoplasmic Reticular (NADP), EC 1.14.14.17
   H+ + NADPH + O2 + squalene → H2O + NADP+ + squalene 2,3-oxide  (endoplasmic reticulum)
   Genes: SQLE
   Evidence: PMID 1964954
   MetaNetX MNXR146441

27. Lanosterol Synthase, EC 5.4.99.7
   squalene 2,3-oxide → lanosterol  (endoplasmic reticulum)
   Genes: LSS
   Evidence: PMID 17925399, 17925400, 18830876, 18830877
   Rhea 14621; KEGG R03199; MetaNetX MNXR145451

28. Lanosterol, NADPH:Oxygen Oxidoreductase (14-Methyl Cleaving), EC 1.14.14.154
   2 H+ + lanosterol + 3 NADPH + 3 O2 → 4,4-dimethyl-5alpha-cholesta-8,14,24-trien-3beta-ol + formate + 4 H2O + 3 NADP+  (endoplasmic reticulum)
   Genes: CYP51A1
   Evidence: PMID 11969204, 7946524
   MetaNetX MNXR145449

29. C-14 Sterol Reductase, EC 1.3.1.70
   4,4-dimethyl-5alpha-cholesta-8,14,24-trien-3beta-ol + H+ + NADPH → 14-demethyllanosterol + NADP+  (endoplasmic reticulum)
   Genes: TM7SF2
   Evidence: PMID 11969204, 16784888, 7946524
   Rhea 18561; KEGG R05639; MetaNetX MNXR149263

30. C-4 Sterol Methyl Oxidase (4, 4-Dimethylzymosterol), EC 1.14.18.9
   14-demethyllanosterol + 3 H+ + 3 NADPH + 3 O2 → 4alpha-carboxy-4beta-methyl-5alpha-cholesta-8,24-dien-3beta-ol + 4 H2O + 3 NADP+  (endoplasmic reticulum)
   Genes: MSMO1
   MetaNetX MNXR149953

31. C-3 Sterol Dehydrogenase (4-Methylzymosterol), EC 1.1.1.170
   4alpha-carboxy-4beta-methyl-5alpha-cholesta-8,24-dien-3beta-ol + NADP+ → 3-keto-4-methylzymosterol + CO2 + H+ + NADPH  (endoplasmic reticulum)
   Genes: NSDHL
   Evidence: PMID 10710235, 14506130
   MetaNetX MNXR95038

32. Hydroxysteroid (17-Beta) Dehydrogenase 7, EC 1.1.1.270
   3-keto-4-methylzymosterol + H+ + NADPH ⇌ 4alpha-methylzymosterol + NADP+  (endoplasmic reticulum)
   Genes: HSD17B7
   Evidence: PMID 10544267, 12732193, 12829805
   Rhea 36379

33. C-3 Sterol Dehydrogenase (4-Methylzymosterol), EC 1.1.1.170
   4alpha-carboxy-4beta-methyl-5alpha-cholesta-8,24-dien-3beta-ol + NAD+ → 3-keto-4-methylzymosterol + CO2 + H+ + NADH  (endoplasmic reticulum)
   Genes: NSDHL
   Evidence: PMID 12829805
   MetaNetX MNXR153124

34. Farnesyl-Diphosphate:Farnesyl-Diphosphate Farnesyltransferase, EC 2.5.1.21
   2 farnesyl-PP → PPi + presqualene-PP  (endoplasmic reticulum)
   Genes: FDFT1
   Evidence: PMID 11108725, 1527001, 17180682, 7864626, 8509416
   Rhea 22672; MetaNetX MNXR197747

35. Presqualene Diphosphate:Farnesyl-Diphosphate Farnesyltransferase, EC 2.5.1.21
   H+ + NADPH + presqualene-PP → NADP+ + PPi + squalene  (endoplasmic reticulum)
   Genes: FDFT1
   Evidence: PMID 10449533, 1527001, 7864626, 8509416
   Rhea 22233, 22232; MetaNetX MNXR166199

36. 7-Dehydrocholesterol Reductase, EC 1.3.1.21
   7-dehydrodesmosterol + H+ + NADPH ⇌ desmosterol + NADP+  (nucleus)
   Genes: DHCR7
   Evidence: PMID 11111101
   Rhea 46740; MetaNetX MNXR97383

37. 3-hydroxyacyl-CoA dehydrogenase (desmosterol), EC 1.1.1.35
   desmosterol + H+ + NADPH ⇌ cholesterol + NADP+  (nucleus)
   Evidence: PMID 11111101
   Rhea 36391; KEGG R01457; MetaNetX MNXR97801

38. Delta14-Sterol Reductase, EC 1.3.1.70
   H+ + NADPH + 4,4-dimethyl-5alpha-cholesta-8,14-dien-3beta-ol ⇌ 4,4-dimethyl-5alpha-cholesta-8-en-3-beta-ol + NADP+  (endoplasmic reticulum)
   Genes: TM7SF2
   Evidence: PMID 11111101
   Rhea 46812; MetaNetX MNXR103804

39. 24,25-dihydrolanosterol to 4,4-Dimethylcholesta-8(9),14-Dien-3Beta-Ol conversion
   3 24,25-dihydrolanosterol + CO2 ⇌ 2 H2O + 3 4,4-dimethyl-5alpha-cholesta-8,14-dien-3beta-ol + 4 One Carbon Unit  (cytosol)
   Evidence: PMID 11111101

40. lanosterol to 4,4-dimethyl-5alpha-cholesta-8,14,24-trien-3beta-ol conversion
   CO2 + 3 lanosterol → 3 4,4-dimethyl-5alpha-cholesta-8,14,24-trien-3beta-ol + 2 H2O + 4 One Carbon Unit  (cytosol)
   Evidence: PMID 11111101

41. (R)-Mevalonate:NADP+ oxidoreductase (CoA acylating), EC 1.1.1.34
   2 H+ + HMG-CoA + 2 NADPH → (R)-mevalonate + CoA + 2 NADP+  (peroxisome)
   Genes: HMGCR
   Evidence: PMID 10698924, 11108725, 12454262, 3745272, 3883347
   Rhea 15989; KEGG R02082; MetaNetX MNXR145221

42. Mevalonate Kinase (ATP), EC 2.7.1.36
   (R)-mevalonate + ATP → (R)-5-phosphomevalonate + ADP + H+  (peroxisome)
   Genes: MVK
   Evidence: PMID 11111079
   Rhea 17066, 17065; KEGG R02245; MetaNetX MNXR145601

43. Phosphomevalonate Kinase, EC 2.7.4.2
   (R)-5-phosphomevalonate + ATP → (R)-5-diphosphomevalonate + ADP  (peroxisome)
   Genes: PMVK
   Evidence: PMID 11111079
   Rhea 16342, 16341; KEGG R03245; MetaNetX MNXR146087

44. Diphosphomevalonate Decarboxylase, EC 4.1.1.33
   (R)-5-diphosphomevalonate + ATP → ADP + CO2 + isopentenyl-pPP + Pi  (peroxisome)
   Genes: MVD
   Evidence: PMID 8188698
   Rhea 23732; KEGG R01121; MetaNetX MNXR153392

45. Dimethylallyltranstransferase, EC 2.5.1.1
   dimethylallyl-PP + isopentenyl-pPP → geranyl-PP + PPi  (peroxisome)
   Genes: FDPS
   Evidence: PMID 8188698
   Rhea 22408; KEGG R01658; MetaNetX MNXR97512

46. Geranyltranstransferase, EC 2.5.1.10
   geranyl-PP + isopentenyl-pPP → farnesyl-PP + PPi  (peroxisome)
   Genes: FDPS
   Evidence: PMID 8188698
   Rhea 19361; KEGG R02003; MetaNetX MNXR198625

47. Isopentenyl-Diphosphate D-Isomerase, EC 5.3.3.2
   isopentenyl-pPP ⇌ dimethylallyl-PP  (peroxisome)
   Genes: IDI1 or IDI2
   Evidence: PMID 11111079
   Rhea 23284; KEGG R01123; MetaNetX MNXR100796

48. sterol esterase, EC 3.1.1.13
   H2O + 1-Gamma-Linolenoyl-Cholesterol, Cholesterol-Ester (18:3, Delta 6, 9, 12) → cholesterol + gamma-linolenate + H+  (lysosome)
   Genes: LIPA or CEL
   Evidence: PMID 377822

49. Hydrolysis of 1-Linoleoyl-Cholesterol, Cholesterol-Ester (18:2, Delta 9, 12), EC 3.1.1.13
   H2O + 1-Linoleoyl-Cholesterol, Cholesterol-Ester (18:2, Delta 9, 12) → cholesterol + H+ + linoleate  (lysosome)
   Genes: LIPA or CEL
   Evidence: PMID 377822
   MetaNetX MNXR163282

50. Hydrolysis of 1-Vaccenoyl-Cholesterol, Cholesterol-Ester (18:1, Delta 11), EC 3.1.1.13
   H2O + 1-Vaccenoyl-Cholesterol, Cholesterol-Ester (18:1, Delta 11) → cholesterol + cis-vaccenic acid + H+  (lysosome)
   Genes: LIPA or CEL
   Evidence: PMID 377822

51. sterol esterase (Cholesteryl Arachidonate), EC 3.1.1.13
   H2O + Cholesteryl Arachidonate, Cholesterol-Ester (20:4, Delta 5,8,11,14) → arachidonate + cholesterol + H+  (lysosome)
   Genes: LIPA or CEL
   Evidence: PMID 377822
   MetaNetX MNXR105451

52. sterol esterase, EC 3.1.1.13
   H2O + Cholesteryl Docosahexanoate, Cholesterol-Ester (22:6, Delta 4,7,10,13,16,19) → cholesterol + DHA + H+  (lysosome)
   Genes: LIPA or CEL
   Evidence: PMID 377822
   MetaNetX MNXR163284

53. mevalonate lactonisation
   (R)-mevalonate + H+ ⇌ H2O + Mevalonate-Lactone  (cytosol)
   Evidence: PMID 11522061
   MetaNetX MNXR159729

Genes: TM7SF2, NSDHL, HSD17B7, MSMO1, DHCR24, DHCR7, FDPS, MVD, EBP, HMGCS1, HMGCR, HMGCL, GGPS1, IDI1, IDI2, CYP4F8, LSS, SC5D, CYP7A1, MVK, CYP27A1, AACS, HMGCLL1, PMVK, SQLE, FDFT1, CYP51A1, ACAT2, LIPA, CEL

Subsystem: Cholesterol metabolism